One subsystem of KBase model GCF_000242595.2, a genome-scale metabolic model of Spirochaeta africana DSM 8902: 11 reactions and 9 genes.
The model file names no subsystems; reactions are grouped by the subsystem or pathway that their identifiers have in BiGG, VMH, KEGG or MetaCyc, so a group may be only a fragment of its pathway.

- 2-Oxoglutarate + L-histidinol-phosphate <=> L-Glutamate + imidazole acetol-phosphate in the cytosol. 5-Amino-2-oxopentanoate:2-oxoglutarate aminotransferase (EC 2.6.1.9), encoded by SPIAF_RS04840.
- ATP + PRPP => PPi + H+ + Phosphoribosyl-ATP in the cytosol. 1-(5-phospho-D-ribosyl)-ATP:diphosphate phospho-alpha-D-ribosyl-transferase (EC 2.4.2.17), encoded by SPIAF_RS11045.
- H2O + Phosphoribosyl-ATP => PPi + 2 H+ + Phosphoribosyl-AMP in the cytosol. Phosphoribosyl-ATP pyrophosphohydrolase (EC 3.6.1.31), encoded by SPIAF_RS12235.
- H2O + Phosphoribosyl-AMP <=> phosphoribosylformiminoaicar-phosphate in the cytosol. 1-(5-phospho-D-ribosyl)-AMP 1,6-hydrolase (EC 3.5.4.19), encoded by SPIAF_RS12235.
- H+ + phosphoribosylformiminoaicar-phosphate => phosphoribulosylformimino-AICAR-phosphate in the cytosol. N-(5'-Phospho-D-ribosylformimino)-5-amino-1- (5''-phospho-D-ribosyl)-4-imidazolecarboxamide ketol-isomerase (EC 5.3.1.16), no gene assigned.
- L-Glutamine + phosphoribulosylformimino-AICAR-phosphate => L-Glutamate + 2 H+ + D-erythro-imidazol-glycerol-phosphate + AICAR in the cytosol. Imidazole-glycerol-3-phosphate synthase (EC 2.4.2.-, 4.1.3.-, 4.3.2.10), encoded by SPIAF_RS12265 and SPIAF_RS12260.
- D-erythro-imidazol-glycerol-phosphate => H2O + imidazole acetol-phosphate in the cytosol. D-erythro-1-(Imidazol-4-yl)glycerol 3-phosphate hydro-lyase (EC 4.2.1.19), encoded by SPIAF_RS11050.
- H2O + L-histidinol-phosphate => Phosphate + L-Histidinol in the cytosol. L-Histidinol-phosphate phosphohydrolase (EC 3.1.3.15), encoded by SPIAF_RS07695.
- NAD + L-Histidinol <=> NADH + H+ + L-Histidinal in the cytosol. L-Histidinol:NAD+ oxidoreductase (EC 1.1.1.23), encoded by SPIAF_RS07010.
- H2O + NAD + L-Histidinal => NADH + 2 H+ + L-Histidine in the cytosol. L-Histidinal:NAD+ oxidoreductase (EC 1.1.1.23), encoded by SPIAF_RS07010.
- H2O + NAD + Imidazole acetaldehyde => NADH + 2 H+ + 4-Imidazoleacetate in the cytosol. Imidazole acetaldehyde:NAD+ oxidoreductase (EC 1.2.1.3), encoded by SPIAF_RS12620.

Genes: SPIAF_RS04840, SPIAF_RS11045, SPIAF_RS07695, SPIAF_RS07010, SPIAF_RS12235, SPIAF_RS12265, SPIAF_RS12260, SPIAF_RS12620, SPIAF_RS11050

Subsystem: Histidine metabolism